One subsystem of AGORA2 Aeromonas hydrophila SNUFPC A8, a genome-scale metabolic model of Aeromonas hydrophila SNUFPC A8, version 2.01: 13 reactions and 16 genes.

1. adenylsuccinate lyase, EC 4.3.2.2
   N6-(1,2-Dicarboxyethyl)-AMP <-> AMP + Fumarate  (cytosol)
   Genes: (AH8_RS0113965 or WP_017409972.1) or (WP_017409972.1 or AH8_RS0113965)
   Rhea 16856; KEGG R01083; MetaNetX MNXR95493

2. adenylosuccinate lyase, EC 4.3.2.2
   (S)-2-[5-Amino-1-(5-phospho-D-ribosyl)imidazole-4-carboxamido]succinate <-> 5-Amino-1-(5-Phospho-D-ribosyl)imidazole-4-carboxamide + Fumarate  (cytosol)
   Genes: (AH8_RS0113965 or WP_017409972.1) or (AH8_RS0113965 or WP_017409972.1)
   MetaNetX MNXR95494

3. Phosphoribosylaminoimidazolecarboxamide Formyltransferase, EC 2.1.2.3
   10-Formyltetrahydrofolate + 5-Amino-1-(5-Phospho-D-ribosyl)imidazole-4-carboxamide <-> 5-Formamido-1-(5-phospho-D-ribosyl)imidazole-4-carboxamide + 5,6,7,8-Tetrahydrofolate  (cytosol)
   Genes: 1232673.3.3673_12.peg
   Rhea 22195; KEGG R04560; MetaNetX MNXR95639

4. IMP Cyclohydrolase, EC 2.1.2.3, 3.5.4.10
   H2O + IMP <-> 5-Formamido-1-(5-phospho-D-ribosyl)imidazole-4-carboxamide  (cytosol)
   Genes: 1232673.3.3673_12.peg
   Rhea 18448; KEGG R01127; MetaNetX MNXR100783

5. Glutamine Phosphoribosyldiphosphate Amidotransferase, EC 2.4.2.14
   L-glutamine + H2O + 5-Phospho-alpha-D-ribose 1-diphosphate -> L-glutamate + Diphosphate + 5-Phospho-beta-D-ribosylamine  (cytosol)
   Genes: 1232673.3.2257.peg
   Rhea 14908; KEGG R01072; MetaNetX MNXR100287

6. phosphoribosylglycinamide synthetase, EC 6.3.4.13
   ATP + Glycine + 5-Phospho-beta-D-ribosylamine -> ADP + N1-(5-Phospho-D-ribosyl)glycinamide + H+ + phosphate  (cytosol)
   Genes: 1232673.3.3674.peg
   MetaNetX MNXR69784

7. phosphoribosylglycinamide formyltransferase, irreversible, EC 2.1.2.2
   10-Formyltetrahydrofolate + N1-(5-Phospho-D-ribosyl)glycinamide -> N2-Formyl-N1-(5-phospho-D-ribosyl)glycinamide + H+ + 5,6,7,8-Tetrahydrofolate  (cytosol)
   Genes: 1232673.3.2552_3.peg or 1232673.3.414_4.peg
   MetaNetX MNXR2551

8. Phosphoribosylformylglycinamidine Synthase, EC 6.3.5.3
   ATP + N2-Formyl-N1-(5-phospho-D-ribosyl)glycinamide + L-glutamine + H2O -> ADP + 2-(Formamido)-N1-(5-phospho-D-ribosyl)acetamidine + L-glutamate + H+ + phosphate  (cytosol)
   Genes: 1232673.3.3057_5_6.peg or 1232673.3.3057_5_6.peg
   MetaNetX MNXR103165

9. phosphoribosylaminoimidazole synthase, EC 6.3.3.1
   ATP + 2-(Formamido)-N1-(5-phospho-D-ribosyl)acetamidine -> ADP + 5-amino-1-(5-phospho-D-ribosyl)imidazole + 2 H+ + phosphate  (cytosol)
   Genes: 1232673.3.2553_8.peg
   MetaNetX MNXR103157

10. Phosphoribosylaminoimidazole carboxylase, EC 4.1.1.21
   5-amino-1-(5-phospho-D-ribosyl)imidazole + ATP + Bicarbonate -> 5-amino-1-(5-phospho-D-ribosyl)imidazole-4-carboxylate + ADP + H+ + phosphate  (cytosol)
   Genes: 1232673.3.3506_9.peg or 1232673.3.3507_22.peg or 1232673.3.3571_22.peg
   MetaNetX MNXR79878

11. phosphoribosylaminoimidazolesuccinocarboxamide synthase, EC 6.3.2.6
   5-amino-1-(5-phospho-D-ribosyl)imidazole-4-carboxylate + L-aspartate + ATP -> (S)-2-[5-Amino-1-(5-phospho-D-ribosyl)imidazole-4-carboxamido]succinate + ADP + H+ + phosphate  (cytosol)
   Genes: 1232673.3.3168_10.peg
   MetaNetX MNXR103158

12. GAR transformylase-T, EC 2.1.2.-
   ATP + Formate + N1-(5-Phospho-D-ribosyl)glycinamide -> ADP + N2-Formyl-N1-(5-phospho-D-ribosyl)glycinamide + H+ + phosphate  (cytosol)
   Genes: WP_017408278.1 or AH8_RS0102070
   MetaNetX MNXR2552

13. Insosine Kinase, EC 2.7.1.73
   ATP + Inosine -> ADP + H+ + IMP  (cytosol)
   Genes: AH8_RS0101440
   Rhea 21143; KEGG R01131; MetaNetX MNXR100845

Subsystem: Purine synthesis